AGORA2 Enterococcus faecalis T20: Purine synthesis
Organism: Enterococcus faecalis T20
11 reactions and 13 genes.

1. adenylsuccinate lyase (ADSL1r), EC 4.3.2.2
   N6-(1,2-Dicarboxyethyl)-AMP <=> AMP + Fumarate  (cytosol)
   Genes: WMA_RS11990

2. adenylosuccinate lyase (ADSL2r), EC 4.3.2.2
   (S)-2-[5-Amino-1-(5-phospho-D-ribosyl)imidazole-4-carboxamido]succinate <=> 5-Amino-1-(5-Phospho-D-ribosyl)imidazole-4-carboxamide + Fumarate  (cytosol)
   Genes: WMA_RS11990

3. Phosphoribosylaminoimidazolecarboxamide Formyltransferase (AICART), EC 2.1.2.3
   10-Formyltetrahydrofolate + 5-Amino-1-(5-Phospho-D-ribosyl)imidazole-4-carboxamide <=> 5-Formamido-1-(5-phospho-D-ribosyl)imidazole-4-carboxamide + 5,6,7,8-Tetrahydrofolate  (cytosol)
   Genes: 1169285.3.1472_12.peg

4. IMP Cyclohydrolase (IMPC), EC 2.1.2.3, 3.5.4.10
   Water + IMP <=> 5-Formamido-1-(5-phospho-D-ribosyl)imidazole-4-carboxamide  (cytosol)
   Genes: 1169285.3.1472_12.peg

5. Glutamine Phosphoribosyldiphosphate Amidotransferase (GLUPRT), EC 2.4.2.14
   L-glutamine + Water + 5-Phospho-alpha-D-ribose 1-diphosphate => L-glutamate + Diphosphate + 5-Phospho-beta-D-ribosylamine  (cytosol)
   Genes: 1169285.3.1475.peg

6. phosphoribosylglycinamide synthetase (PRAGS), EC 6.3.4.13
   ATP + Glycine + 5-Phospho-beta-D-ribosylamine => ADP + N1-(5-Phospho-D-ribosyl)glycinamide + proton + hydrogenphosphate  (cytosol)
   Genes: 1169285.3.1471.peg

7. phosphoribosylglycinamide formyltransferase, irreversible (GARFTi), EC 2.1.2.2
   10-Formyltetrahydrofolate + N1-(5-Phospho-D-ribosyl)glycinamide => N2-Formyl-N1-(5-phospho-D-ribosyl)glycinamide + proton + 5,6,7,8-Tetrahydrofolate  (cytosol)
   Genes: 1169285.3.1473_3.peg

8. Phosphoribosylformylglycinamidine Synthase (PRFGS), EC 6.3.5.3
   ATP + N2-Formyl-N1-(5-phospho-D-ribosyl)glycinamide + L-glutamine + Water => ADP + 2-(Formamido)-N1-(5-phospho-D-ribosyl)acetamidine + L-glutamate + proton + hydrogenphosphate  (cytosol)
   Genes: 1169285.3.1476_5.peg or 1169285.3.1477_6.peg or 1169285.3.1478_7.peg

9. phosphoribosylaminoimidazole synthase (PRAIS), EC 6.3.3.1
   ATP + 2-(Formamido)-N1-(5-phospho-D-ribosyl)acetamidine => ADP + 5-amino-1-(5-phospho-D-ribosyl)imidazole + 2 proton + hydrogenphosphate  (cytosol)
   Genes: 1169285.3.1474_8.peg

10. Phosphoribosylaminoimidazole carboxylase (AIRC4), EC 4.1.1.21
   5-amino-1-(5-phospho-D-ribosyl)imidazole + ATP + Bicarbonate => 5-amino-1-(5-phospho-D-ribosyl)imidazole-4-carboxylate + ADP + proton + hydrogenphosphate  (cytosol)
   Genes: 1169285.3.1480_9.peg or 1169285.3.1481_22.peg or 1169285.3.1770_15.peg

11. phosphoribosylaminoimidazolesuccinocarboxamide synthase (PRASCSi), EC 6.3.2.6
   5-amino-1-(5-phospho-D-ribosyl)imidazole-4-carboxylate + L-aspartate + ATP => (S)-2-[5-Amino-1-(5-phospho-D-ribosyl)imidazole-4-carboxamido]succinate + ADP + proton + hydrogenphosphate  (cytosol)
   Genes: 1169285.3.1479_10.peg